GCF_002814255.1 (pascalaldo/bigg_models_data): Murein Biosynthesis
Organism: an organism or community that the file does not name
11 reactions and 5 genes.
The model file names no subsystems; reactions are grouped by the subsystem or pathway that their identifiers have in BiGG, VMH, KEGG or MetaCyc, so a group may be only a fragment of its pathway.

1. N-Acetylneuraminate pyruvate-lyase, EC 2.5.1.56
   N-Acetyl-D-mannosamine + H2O + Phosphoenolpyruvate <=> N-Acetylneuraminate + Phosphate  (cytosol)

2. Murein D,D-carboxypeptidase (murein5p3p) (periplasm), EC 3.4.16.4
   H2O + Two linked disacharide pentapeptide and tripeptide murein units (uncrosslinked, middle of chain) => D-Alanine + Two linked disacharide tetrapeptide and tripeptide murein units (uncrosslinked, middle of chain)  (periplasm)
   Genes: CLOINNGCF_002814255_04590

3. Murein polymerizing transglycosylase
   2 Undecaprenyl-diphospho-N-acetylmuramoyl-(N-acetylglucosamine)-L-ala-D-glu-meso-2,6-diaminopimeloyl-D-ala-D-ala [cytosol] => 2 H+ [cytosol] + Two linked disacharide pentapeptide murein units (uncrosslinked, middle of chain) [periplasm] + 2 Undecaprenyl diphosphate [cytosol]
   Genes: CLOINNGCF_002814255_05150 or CLOINNGCF_002814255_05840 or CLOINNGCF_002814255_06690 or CLOINNGCF_002814255_16035 or (CLOINNGCF_002814255_05150 and CLOINNGCF_002814255_05840) or (CLOINNGCF_002814255_05840 and CLOINNGCF_002814255_16035)

4. Murein crosslinking transpeptidase 1A:(A2pm->D-ala) (periplasm)
   Two linked disacharide pentapeptide murein units (uncrosslinked, middle of chain) => D-Alanine + Two disacharide linked murein units, pentapeptide crosslinked tetrapeptide (A2pm->D-ala) (middle of chain)  (periplasm)
   Genes: CLOINNGCF_002814255_05150 or CLOINNGCF_002814255_16035

5. Murein D,D-carboxypeptidase (murein5px4p) (periplasm), EC 3.4.16.4
   H2O + Two disacharide linked murein units, pentapeptide crosslinked tetrapeptide (A2pm->D-ala) (middle of chain) => D-Alanine + Two disacharide linked murein units, tetrapeptide corsslinked tetrapeptide (A2pm->D-ala) (middle of chain)  (periplasm)
   Genes: CLOINNGCF_002814255_04590

6. Murein crosslinking transpeptidase 1B:(A2pm->A2pm) (periplasm)
   Two linked disacharide pentapeptide murein units (uncrosslinked, middle of chain) => D-Alanyl-D-alanine + Two disacharide linked murein units, pentapeptide corsslinked tripeptide (A2pm->A2pm) (middle of chain)  (periplasm)
   Genes: CLOINNGCF_002814255_05150 or CLOINNGCF_002814255_16035

7. Murein D,D-carboxypeptidase (murein5p5p) (periplasm), EC 3.4.16.4
   H2O + Two linked disacharide pentapeptide murein units (uncrosslinked, middle of chain) => D-Alanine + Two linked disacharide pentapeptide and tetrapeptide murein units (uncrosslinked, middle of chain)  (periplasm)
   Genes: CLOINNGCF_002814255_04590

8. Murein D,D-carboxypeptidase (murein5p4p) (periplasm), EC 3.4.16.4
   H2O + Two linked disacharide pentapeptide and tetrapeptide murein units (uncrosslinked, middle of chain) => D-Alanine + Two linked disacharide tetrapeptide murein units (uncrosslinked, middle of chain)  (periplasm)
   Genes: CLOINNGCF_002814255_04590

9. Murein polymerizing transglycosylase 2 (three linked units)
   Two linked disacharide pentapeptide murein units (uncrosslinked, middle of chain) [periplasm] + Undecaprenyl-diphospho-N-acetylmuramoyl-(N-acetylglucosamine)-L-ala-D-glu-meso-2,6-diaminopimeloyl-D-ala-D-ala [cytosol] => H+ [cytosol] + Three linked disacharide pentapeptide murein units (uncrosslinked, middle of chain) [periplasm] + Undecaprenyl diphosphate [cytosol]
   Genes: CLOINNGCF_002814255_05150 or CLOINNGCF_002814255_05840 or CLOINNGCF_002814255_16035 or (CLOINNGCF_002814255_05150 and CLOINNGCF_002814255_05840) or (CLOINNGCF_002814255_05840 and CLOINNGCF_002814255_16035)

10. Murein crosslinking transpeptidase 1A:(A2pm->D-ala) (periplasm)
   Three linked disacharide pentapeptide murein units (uncrosslinked, middle of chain) => 2 D-Alanine + Three disacharide linked murein units (pentapeptide crosslinked tetrapeptide (A2pm->D-ala) tetrapeptide corsslinked tetrapeptide (A2pm->D-ala)) (middle of chain)  (periplasm)
   Genes: CLOINNGCF_002814255_05150 or CLOINNGCF_002814255_16035

11. Murein D,D-carboxypeptidase (murein5px4px4p) (periplasm), EC 3.4.16.4
   H2O + Three disacharide linked murein units (pentapeptide crosslinked tetrapeptide (A2pm->D-ala) tetrapeptide corsslinked tetrapeptide (A2pm->D-ala)) (middle of chain) => D-Alanine + Three disacharide linked murein units (tetrapeptide crosslinked tetrapeptide (A2pm->D-ala) & tetrapeptide corsslinked tetrapeptide (A2pm->D-ala)) (middle of chain)  (periplasm)
   Genes: CLOINNGCF_002814255_04590